SRR9222073.asm1 (Gibbons-Lab/2021_microbiome_course_data): Threonine and Lysine Metabolism
Organism: an organism or community that the file does not name
16 reactions and 21 genes.
The model file names no subsystems; reactions are grouped by the subsystem or pathway that their identifiers have in BiGG, VMH, KEGG or MetaCyc, so a group may be only a fragment of its pathway.

reaction | equation | compartment | EC | gene rule | PMID
Aminopropanol dehydrogenase reversible | Aminoacetone + H+ + NADH <=> 1-Aminopropan-2-ol + NAD+ | cytosol | 1.1.1.75, 2.3.1.37 | k79_132_40 | -
Aspartate kinase | L-Aspartate + ATP <=> 4-Phospho-L-aspartate + ADP | cytosol | 2.7.2.4 | k79_23_16 or k79_51_37 | -
Aspartate-semialdehyde dehydrogenase | L-Aspartate 4-semialdehyde + NADP+ + Phosphate <=> 4-Phospho-L-aspartate + H+ + NADPH | cytosol | 1.2.1.11 | k79_23_15 or k79_51_38 | -
L-allo-threonine dehydrogenase | L-Allo-threonine + NADP+ <=> L-2-Amino-3-oxobutanoate + H+ + NADPH | cytosol | 1.1.1.381 | - | -
Homoserine dehydrogenase (NADPH) | L-Homoserine + NADP+ <=> L-Aspartate 4-semialdehyde + H+ + NADPH | cytosol | 1.1.1.3 | k79_23_16 | -
Dihydrodipicolinate synthase | L-Aspartate 4-semialdehyde + Pyruvate => 2,3-Dihydrodipicolinate + 2 H2O + H+ | cytosol | - | k79_23_14 or k79_51_36 or k79_97_27 | -
Dihydrodipicolinate reductase (NADPH) | 2,3-Dihydrodipicolinate + H+ + NADPH => NADP+ + 2,3,4,5-Tetrahydrodipicolinate | cytosol | 1.3.1.26 | k79_23_13 or k79_87_86 | -
Tetrahydrodipicolinate succinylase | H2O + Succinyl-CoA + 2,3,4,5-Tetrahydrodipicolinate => CoA + N-Succinyl-2-L-amino-6-oxoheptanedioate | cytosol | 2.3.1.117 | k79_23_12 | -
Succinyldiaminopimelate transaminase | 2-Oxoglutarate + N-Succinyl-LL-2,6-diaminoheptanedioate <=> L-Glutamate + N-Succinyl-2-L-amino-6-oxoheptanedioate | cytosol | 2.6.1.17 | k79_112_110 or k79_26_2 or k79_62_20 | -
Phospho-L-threonine phosphatase (periplasmic) | H2O + L-Threonine O-3-phosphate => Phosphate + L-Threonine | periplasm | 3.1.3 | k79_107_72 | -
Succinyl-diaminopimelate desuccinylase | H2O + N-Succinyl-LL-2,6-diaminoheptanedioate => LL-2,6-Diaminoheptanedioate + Succinate | cytosol | 3.5.1.18 | - | -
Diaminopimelate epimerase | LL-2,6-Diaminoheptanedioate <=> Meso-2,6-Diaminoheptanedioate | cytosol | 5.1.1.7 | k79_16_14 | -
Diaminopimelate decarboxylase | Meso-2,6-Diaminoheptanedioate + H+ => CO2 + L-Lysine | cytosol | 4.1.1.20 | k79_23_17 | -
Lysine decarboxylase | H+ + L-Lysine => 1,5-Diaminopentane + CO2 | cytosol | 4.1.1.18 | k79_60_30 | -
Threonine aldolase | L-Threonine => Acetaldehyde + Glycine | cytosol | 4.1.2.48, 4.1.2.5 | k79_10_14 or k79_118_14 or k79_38_13 | -
L-allo-Threonine Aldolase | L-Allo-threonine => Acetaldehyde + Glycine | cytosol | - | k79_10_14 or k79_38_13 | -